W298_S161.asm1 (Gibbons-Lab/2023_cdiff_venturelli): Membrane Lipid Metabolism
Organism: an organism or community that the file does not name
5 reactions and 9 genes.
The model file names no subsystems; reactions are grouped by the subsystem or pathway that their identifiers have in BiGG, VMH, KEGG or MetaCyc, so a group may be only a fragment of its pathway.

- Acetyl-CoA + ATP + Bicarbonate → ADP + H+ + Malonyl CoA + Phosphate in the cytosol. Acetyl-CoA carboxylase (EC 6.4.1.2), encoded by W298_S161_k141_57_152 and W298_S161_k141_57_153 and W298_S161_k141_57_154 and W298_S161_k141_57_155.
- Acetyl-CoA + Oxalate ⇌ Acetate + Oxalyl-CoA in the cytosol. Acetyl-CoA:oxalate CoA-transferase, encoded by W298_S161_k141_23_17.
- (S)-3-Hydroxybutanoyl-CoA + NAD+ → Acetoacetyl-CoA + H+ + NADH in the cytosol. 3-hydroxyacyl-CoA dehydrogenase (acetoacetyl-CoA) (EC 1.1.1.35), encoded by W298_S161_k141_9_240.
- Butanoyl-CoA + FAD → Crotonoyl-CoA + FADH2 in the cytosol. Acyl-CoA dehydrogenase (butanoyl-CoA) (EC 1.3.3.6, 1.3.8.1, 1.3.8.7, 1.3.99.-, 1.3.99.3), no gene assigned.
- Crotonoyl-CoA + FADH2 → Butanoyl-CoA + FAD in the cytosol. Acyl-CoA dehydrogenase (butanoyl-CoA), encoded by W298_S161_k141_9_242 or W298_S161_k141_9_243 or W298_S161_k141_9_244.

Genes: W298_S161_k141_57_152, W298_S161_k141_57_153, W298_S161_k141_57_154, W298_S161_k141_57_155, W298_S161_k141_9_242, W298_S161_k141_9_243, W298_S161_k141_9_244, W298_S161_k141_23_17, W298_S161_k141_9_240